RA9 (SystemsBioinformatics/pub-data): nicotinate degradation I
Organism: Pseudomonas putida KT2440
6 reactions and 10 genes.

1. nicotinate dehydrogenase, EC 1.17.2.1
   nicotinate + 2 Oxidized-cytochromes + H2O → 6-hydroxynicotinate + 2 H+ + 2 Reduced-cytochromes  (system)
   Genes: PP_2477 or PP_2478 or PP_3621 or PP_3947 or PP_3948

2. 6-hydroxynicotinate 3-monooxygenase, EC 1.14.13.114
   6-hydroxynicotinate + NADH + oxygen + 2 H+ → 2,5-dihydroxypyridine + CO2 + NAD+ + H2O  (system)
   Genes: PP_3944

3. 2,5-dihydroxypyridine dioxygenase, EC 1.13.11.9
   2,5-dihydroxypyridine + oxygen → N-formylmaleamate + H+  (system)
   Genes: PP_3945

4. N-formylmaleamate deformylase, EC 3.5.1.106
   N-formylmaleamate + H2O → formate + maleamate + H+  (system)
   Genes: PP_3943

5. maleamate amidohydrolase, EC 3.5.1.107
   maleamate + H2O → ammonium + maleate  (system)
   Genes: PP_3941

6. maleate isomerase;maleate cis-trans isomerase, EC 5.2.1.1
   maleate ⇌ fumarate  (system)
   Genes: PP_3942